Path2Models BMID000000141395: Purine metabolism
Organism: Methylobacterium extorquens (strain PA1)
96 reactions and 136 genes.
The model assigns no subsystems; reactions are grouped by the KEGG pathway of their KEGG reaction, so a group may be only a fragment of its pathway. Arrows are two-way because the pipeline did not curate directions.

1. ATP:pyruvate 2-O-phosphotransferase (MNXR4545_i), EC 2.7.1.40
   pyruvate + ATP <=> H(+) + ADP + phosphoenolpyruvate  (intracellular)
   Genes: Mext_2744 or Mext_2012 or MetaCyc_GI32_2792_MONOMER
   KEGG R00200

2. GTP:pyruvate 2-O-phosphotransferase (MNXR59149_i), EC 2.7.1.40
   H(+) + pyruvate + GTP <=> H(+) + GDP(2-) + phosphoenolpyruvate  (intracellular)
   Genes: Mext_2744 or Mext_2012
   KEGG R00430

3. 2'-Deoxyguanosine 5'-diphosphate:oxidized-thioredoxin 2'-oxidoreductase (MNXR55888_i), EC 1.17.4.1
   thioredoxin + GDP(2-) <=> thioredoxin disulfide + H2O + dGDP  (intracellular)
   Genes: Mext_1102
   KEGG R02019

4. ATP:dGMP phosphotransferase (MNXR55214_i), EC 2.7.4.12, 2.7.4.8
   dGDP + ADP <=> ATP + dGMP(2-)  (intracellular)
   Genes: Mext_2000
   KEGG R02090

5. 2'-Deoxyguanosine 5'-monophosphate phosphohydrolase (MNXR3881_i), EC 3.1.3.2, 3.1.3.31, 3.1.3.5, 3.1.3.6, 3.6.1.11
   H2O + dGMP(2-) <=> 2'-deoxyguanosine + phosphate  (intracellular)
   Genes: Mext_4233
   KEGG R01968

6. Deoxyguanosine:orthophosphate ribosyltransferase (MNXR4525_i), EC 2.4.2.1, 2.4.2.4
   guanine + 2-deoxy-alpha-D-ribose 1-phosphate(2-) <=> 2'-deoxyguanosine + phosphate  (intracellular)
   Genes: Mext_2966 or MetaCyc_GI32_3016_MONOMER
   KEGG R01969

7. dGTP triphosphohydrolase (MNXR3905_i), EC 3.1.5.1
   H2O + dGTP(3-) <=> H(+) + triphosphate(4-) + 2'-deoxyguanosine  (intracellular)
   Genes: Mext_3393 or MetaCyc_GI32_3445_MONOMER
   KEGG R01856

8. ATP:deoxyguanosine 5'-phosphotransferase (MNXR1527_i), EC 2.7.1.113, 2.7.1.74
   H(+) + dGMP(2-) + ADP <=> ATP + 2'-deoxyguanosine  (intracellular)
   Genes: Mext_4233
   KEGG R01967

9. 2'-Deoxyguanosine 5'-triphosphate diphosphohydrolase (MNXR3894_i), EC 3.5.4.25, 3.6.1.-, 3.6.1.19, 3.6.1.23, 3.6.1.55, 3.6.1.56
   H2O + dGTP(3-) <=> H(+) + diphosphate(3-) + dGMP(2-)  (intracellular)
   Genes: Mext_0402
   KEGG R01855

10. 5-phosphoribosylamine:diphosphate phospho-alpha-D-ribosyltransferase (glutamate-amidating) (MNXR55597_i), EC 2.4.2.14
   H2O + L-glutamine zwitterion + 5-phosphoribosyl diphosphate <=> diphosphate(3-) + 5-phosphonato-D-ribosylaminium(1-) + L-glutamate  (intracellular)
   Genes: Mext_3932 or MetaCyc_GI32_3987_MONOMER
   KEGG R01072

11. Xanthosine-5'-phosphate:L-glutamine amido-ligase (AMP-forming) (MNXR32727_i), EC 6.3.4.1, 6.3.5.2
   H2O + 5'-xanthylate(2-) + ATP + L-glutamine zwitterion <=> 2 H(+) + diphosphate(3-) + GMP(3-) + AMP + L-glutamate  (intracellular)
   Genes: Mext_2931 or Mext_3437 or MetaCyc_GI32_731_MONOMER or MetaCyc_GI32_1695_MONOMER or MetaCyc_GI32_2981_MONOMER or MetaCyc_GI32_3489_MONOMER or MetaCyc_GI32_3830_MONOMER or MetaCyc_GI32_4521_MONOMER or MetaCyc_GI32_4934_MONOMER
   KEGG R01231

12. 5'-Phosphoribosylformylglycinamide:L-glutamine amido-ligase (ADP-forming) (MNXR55855_i), EC 6.3.5.3
   H2O + ATP + L-glutamine zwitterion + N(2)-formyl-N(1)-(5-phospho-D-ribosyl)glycinamide(2-) <=> H(+) + 2-(Formamido)-N1-(5-prime-phosphoribosyl)acetamidine + ADP + L-glutamate + phosphate  (intracellular)
   Genes: Mext_0011 or Mext_0598 or Mext_0599 or MetaCyc_GI32_609_MONOMER or MetaCyc_GI32_11_MONOMER or MetaCyc_GI32_610_MONOMER
   KEGG R04463

13. 2-(Formamido)-N1-(5-phosphoribosyl)acetamidine cyclo-ligase (ADP-forming) (MNXR55853_i), EC 6.3.3.1
   H(+) + ATP + 2-(Formamido)-N1-(5-prime-phosphoribosyl)acetamidine <=> H(+) + 5-amino-1-(5-phosphonato-D-ribosyl)imidazol-3-ium + ADP + phosphate  (intracellular)
   Genes: Mext_2063 or MetaCyc_GI32_2104_MONOMER
   KEGG R04208

14. 5-amino-1-(5-phospho-D-ribosyl)imidazole:carbon-dioxide ligase (ADP-forming) (MNXR590_i), EC 6.3.4.18
   2 H(+) + 5-carboxylatoamino-1-(5-O-phosphonato-D-ribosyl)imidazole(3-) + ADP + phosphate <=> ATP + 5-amino-1-(5-phosphonato-D-ribosyl)imidazol-3-ium + bicarbonate  (intracellular)
   Genes: Mext_1963 or MetaCyc_GI32_2005_MONOMER
   KEGG R07404

15. 1-(5-phospho-D-ribosyl)-5-amino-4-imidazolecarboxylate carboxy-lyase (MNXR592_i), EC 4.1.1.21
   2 H(+) + 5-amino-1-(5-phosphonato-D-ribosyl)imidazole-4-carboxylate <=> CO(2) + 5-amino-1-(5-phosphonato-D-ribosyl)imidazol-3-ium  (intracellular)
   Genes: MetaCyc_GI32_2004_MONOMER or MetaCyc_GI32_2005_MONOMER
   KEGG R04209

16. Urea amidohydrolase (MNXR5297_i), EC 3.5.1.5
   2 H(+) + urea + H2O <=> CO(2) + 2 NH4(+)  (intracellular)
   Genes: Mext_1196 or Mext_1197 or Mext_1307 or Mext_1308 or Mext_1309 or Mext_3016 or Mext_3019 or MetaCyc_GI32_1228_MONOMER or MetaCyc_GI32_1227_MONOMER or MetaCyc_GI32_1338_MONOMER or MetaCyc_GI32_1339_MONOMER or MetaCyc_GI32_1340_MONOMER or MetaCyc_GI32_3066_MONOMER or MetaCyc_GI32_3069_MONOMER
   KEGG R00131

17. (S)-ureidoglycolate amidohydrolase (decarboxylating) (MNXR5248_i), EC 3.5.3.19
   2 H(+) + H2O + (-)-ureidoglycolate <=> CO(2) + 2 NH4(+) + glyoxylate  (intracellular)
   Genes: Mext_1740 or MetaCyc_GI32_1780_MONOMER
   KEGG R00469

18. ATP:carbamate phosphotransferase (MNXR1064_i), EC 2.7.2.2
   2 H(+) + carbamoyl phosphate(2-) + ADP <=> CO(2) + NH4(+) + ATP  (intracellular)
   KEGG R00150

19. 2-oxo-4-hydroxy-4-carboxy-5-ureidoimidazoline decarboxylase (MNXR60197_i), EC 4.1.1.-, 4.1.1.n1
   H(+) + 5-hydroxy-2-oxo-4-ureido-2,5-dihydro-1H-imidazole-5-carboxylate <=> CO(2) + Allantoin  (intracellular)
   KEGG R06604, R06605

20. Ureidoglycine aminohydrolase (MNXR59879_i), EC 3.5.3.-, 3.5.3.9
   H2O + (S)-2-ureidoglycine <=> NH4(+) + (-)-ureidoglycolate  (intracellular)
   Genes: Mext_1741 or MetaCyc_GI32_1781_MONOMER
   KEGG R05554

21. Adenine aminohydrolase (MNXR473_i), EC 3.5.4.2
   H(+) + adenine + H2O <=> NH4(+) + hypoxanthine  (intracellular)
   Genes: Mext_3431 or MetaCyc_GI32_3483_MONOMER
   KEGG R01244

22. Deoxyinosine:orthophosphate ribosyltransferase (MNXR4527_i), EC 2.4.2.1, 2.4.2.4
   hypoxanthine + 2-deoxy-alpha-D-ribose 1-phosphate(2-) <=> phosphate + 2'-deoxyinosine  (intracellular)
   Genes: Mext_2966 or MetaCyc_GI32_3016_MONOMER
   KEGG R02748

23. Deoxyadenosine aminohydrolase (MNXR1403_i), EC 3.5.4.17, 3.5.4.4
   H(+) + H2O + 2'-deoxyadenosine <=> NH4(+) + 2'-deoxyinosine  (intracellular)
   KEGG R02556

24. Xanthosine-5'-phosphate:ammonia ligase (AMP-forming) (MNXR2788_i), EC 6.3.4.1, 6.3.5.2
   2 H(+) + diphosphate(3-) + GMP(3-) + AMP <=> NH4(+) + 5'-xanthylate(2-) + ATP  (intracellular)
   Genes: Mext_2931 or Mext_3437 or MetaCyc_GI32_2981_MONOMER
   KEGG R01230

25. Guanine aminohydrolase (MNXR2844_i), EC 3.5.4.3
   H(+) + H2O + guanine <=> NH4(+) + 9H-xanthine  (intracellular)
   Genes: Mext_1727 or MetaCyc_GI32_1767_MONOMER
   KEGG R01676

26. Adenosine aminohydrolase (MNXR466_i), EC 3.5.4.4
   H(+) + H2O + adenosine <=> NH4(+) + inosine  (intracellular)
   KEGG R01560

27. Inosine 5'-monophosphate phosphohydrolase (MNXR3873_i), EC 3.1.3.1, 3.1.3.31, 3.1.3.5
   inosine + phosphate <=> IMP(2-) + H2O  (intracellular)
   Genes: Mext_4233
   KEGG R01126

28. IMP:L-aspartate ligase (GDP-forming) (MNXR54990_i), EC 6.3.4.4
   H(+) + IMP(2-) + L-aspartate(1-) + GTP <=> 2 H(+) + GDP(2-) + N(6)-(1,2-dicarboxylatoethyl)-AMP(4-) + phosphate  (intracellular)
   Genes: Mext_0999 or MetaCyc_GI32_1016_MONOMER
   KEGG R01135

29. N6-(1,2-dicarboxyethyl)AMP AMP-lyase (fumarate-forming) (MNXR514_i), EC 4.3.2.2
   AMP + fumarate(2-) <=> N(6)-(1,2-dicarboxylatoethyl)-AMP(4-)  (intracellular)
   Genes: Mext_0996 or MetaCyc_GI32_1013_MONOMER
   KEGG R01083

30. ATP:GMP phosphotransferase (MNXR55568_i), EC 2.7.4.8
   H(+) + GMP(3-) + ATP <=> GDP(2-) + ADP  (intracellular)
   Genes: Mext_2000 or MetaCyc_GI32_2042_MONOMER
   KEGG R00332

31. polyribonucleotide:phosphate guanylyltransferase (MNXR59154_i), EC 2.7.7.8
   A 3'-phosphopolynucleotide + phosphate <=> GDP(2-) + A 3'-phosphopolynucleotide  (intracellular)
   Genes: Mext_4027
   KEGG R00439

32. polyribonucleotide:phosphate adenylyltransferase (MNXR59152_i), EC 2.7.7.8
   A 3'-phosphopolynucleotide + phosphate <=> A 3'-phosphopolynucleotide + ADP  (intracellular)
   Genes: Mext_4027
   KEGG R00437

33. ATP:polynucleotide adenylyltransferase (MNXR59150_i), EC 2.7.7.19, 2.7.7.48, 2.7.7.6
   ATP + A 3'-phosphopolynucleotide <=> diphosphate(3-) + A 3'-phosphopolynucleotide  (intracellular)
   Genes: Mext_2176 or Mext_3197 or Mext_4017 or Mext_4018
   KEGG R00435

34. GTP:RNA guanylyltransferase (DNA-directed) (MNXR59156_i), EC 2.7.7.48, 2.7.7.6
   A 3'-phosphopolynucleotide + GTP <=> diphosphate(3-) + A 3'-phosphopolynucleotide  (intracellular)
   Genes: Mext_2176 or Mext_3197 or Mext_4017 or Mext_4018
   KEGG R00441

35. ATP diphosphate-lyase (cyclizing; 3',5'-cyclic-AMP-forming) (MNXR485_i), EC 4.6.1.1
   ATP <=> diphosphate(3-) + 3',5'-cyclic AMP(1-)  (intracellular)
   Genes: Mext_0606 or Mext_3083 or Mext_3188 or Mext_4777 or MetaCyc_GI32_3133_MONOMER
   KEGG R00089

36. Deoxyadenosine 5'-triphosphate:DNA deoxynucleotidyltransferase (DNA-directed) (MNXR14582_i), EC 2.7.7.7
   diphosphate(3-) + DNA <=> dATP + DNA  (intracellular)
   Genes: Mext_0002 or Mext_0325 or Mext_1048 or Mext_1485 or Mext_1587 or Mext_1861 or Mext_2471 or Mext_4190 or Mext_4656
   KEGG R00375

37. ATP:dADP phosphotransferase (MNXR55765_i), EC 2.7.4.6
   ATP + dADP <=> dATP + ADP  (intracellular)
   Genes: Mext_2012 or Mext_2744 or MetaCyc_GI32_2054_MONOMER
   KEGG R01137

38. dATP:pyruvate 2-O-phosphotransferase (MNXR59224_i), EC 2.7.1.40
   pyruvate + dATP <=> H(+) + dADP + phosphoenolpyruvate  (intracellular)
   Genes: Mext_2744 or Mext_2012
   KEGG R01138

39. 2'-Deoxyadenosine 5'-diphosphate:oxidized-thioredoxin 2'-oxidoreductase (MNXR55886_i), EC 1.17.4.1
   thioredoxin + ADP <=> thioredoxin disulfide + H2O + dADP  (intracellular)
   Genes: Mext_1102 or MetaCyc_GI32_1133_MONOMER
   KEGG R02017

40. ATP:dAMP phosphotransferase (MNXR55198_i), EC 2.7.4.11, 2.7.4.3
   dADP + ADP <=> ATP + dAMP  (intracellular)
   Genes: Mext_2180
   KEGG R01547

41. 2'-Deoxyadenosine 5'-monophosphate phosphohydrolase (MNXR3879_i), EC 3.1.3.5
   H2O + dAMP <=> 2'-deoxyadenosine + phosphate  (intracellular)
   Genes: Mext_4233
   KEGG R02088

42. Deoxyadenosine:orthophosphate ribosyltransferase (MNXR4523_i), EC 2.4.2.1, 2.4.2.4
   adenine + 2-deoxy-alpha-D-ribose 1-phosphate(2-) <=> 2'-deoxyadenosine + phosphate  (intracellular)
   Genes: Mext_2966 or MetaCyc_GI32_3016_MONOMER
   KEGG R02557

43. ATP:deoxyadenosine 5'-phosphotransferase (MNXR1405_i), EC 2.7.1.74, 2.7.1.76
   H(+) + dAMP + ADP <=> ATP + 2'-deoxyadenosine  (intracellular)
   Genes: Mext_4233
   KEGG R02089

44. dGTP:pyruvate 2-O-phosphotransferase (MNXR59293_i), EC 2.7.1.40
   pyruvate + dGTP(3-) <=> H(+) + dGDP + phosphoenolpyruvate  (intracellular)
   Genes: Mext_2744 or Mext_2012
   KEGG R01858

45. ATP:dGDP phosphotransferase (MNXR55762_i), EC 2.7.4.6
   H(+) + ATP + dGDP <=> dGTP(3-) + ADP  (intracellular)
   Genes: Mext_2012 or Mext_2744 or MetaCyc_GI32_2054_MONOMER
   KEGG R01857

46. Deoxyguanosine 5'-triphosphate:DNA deoxynucleotidyltransferase (DNA-directed) (MNXR14583_i), EC 2.7.7.7
   diphosphate(3-) + DNA <=> dGTP(3-) + DNA  (intracellular)
   Genes: Mext_0002 or Mext_0325 or Mext_1048 or Mext_1485 or Mext_1587 or Mext_1861 or Mext_2471 or Mext_4190 or Mext_4656
   KEGG R00376

47. AMP:diphosphate phospho-D-ribosyltransferase (MNXR54984_i), EC 2.4.2.7, 2.4.2.8
   adenine + 5-phosphoribosyl diphosphate <=> diphosphate(3-) + AMP  (intracellular)
   Genes: Mext_0600 or MetaCyc_GI32_611_MONOMER
   KEGG R00190

48. IMP:diphosphate phospho-D-ribosyltransferase (MNXR55640_i), EC 2.4.2.8
   hypoxanthine + 5-phosphoribosyl diphosphate <=> diphosphate(3-) + IMP(2-)  (intracellular)
   Genes: Mext_2861 or MetaCyc_GI32_2911_MONOMER
   KEGG R01132

49. IMP:NAD+ oxidoreductase (MNXR3100_i), EC 1.1.1.205
   H(+) + NADH(2-) + 5'-xanthylate(2-) <=> IMP(2-) + H2O + NAD(+)  (intracellular)
   Genes: Mext_2939 or MetaCyc_GI32_2989_MONOMER
   KEGG R01130

50. Inosine 5'-triphosphate pyrophosphohydrolase (MNXR3904_i), EC 3.6.1.-, 3.6.1.19, 3.6.1.8
   H2O + ITP(3-) <=> H(+) + diphosphate(3-) + IMP(2-)  (intracellular)
   Genes: Mext_3913 or Mext_0402
   KEGG R00720

51. IMP 1,2-hydrolase (decyclizing) (MNXR3099_i), EC 2.1.2.3, 3.5.4.10
   IMP(2-) + H2O <=> 5-formamido-1-(5-phospho-D-ribosyl)imidazole-4-carboxamide(2-)  (intracellular)
   Genes: Mext_2566 or MetaCyc_GI32_2612_MONOMER
   KEGG R01127

52. 10-Formyltetrahydrofolate:5'-phosphoribosyl-5-amino-4-imidazolecarboxamide formyltransferase (MNXR588_i), EC 2.1.2.3
   10-formyltetrahydrofolate(2-) + 5-amino-1-(5-phospho-D-ribosyl)imidazole-4-carboxamide(2-) <=> 5-formamido-1-(5-phospho-D-ribosyl)imidazole-4-carboxamide(2-) + (6S)-5,6,7,8-tetrahydrofolate  (intracellular)
   Genes: Mext_2566 or Mext_0414 or Mext_2062 or MetaCyc_GI32_2612_MONOMER
   KEGG R04560

53. 5-formaminoimidazole-4-carboxamide-1-beta-D-ribofuranosyl 5'-monophosphate synthetase (MNXR589_i), EC 6.3.4.-
   ATP + 5-amino-1-(5-phospho-D-ribosyl)imidazole-4-carboxamide(2-) + formate <=> 5-formamido-1-(5-phospho-D-ribosyl)imidazole-4-carboxamide(2-) + ADP + phosphate  (intracellular)
   Genes: Mext_2566
   KEGG R06975

54. 10-Formyltetrahydrofolate:5'-phosphoribosylglycinamide formyltransferase (MNXR2551_i), EC 2.1.2.2
   H(+) + N(2)-formyl-N(1)-(5-phospho-D-ribosyl)glycinamide(2-) + (6S)-5,6,7,8-tetrahydrofolate <=> 10-formyltetrahydrofolate(2-) + N(1)-(5-phospho-D-ribosyl)glycinamide(1-)  (intracellular)
   Genes: Mext_2062 or Mext_0414 or Mext_2566 or MetaCyc_GI32_2103_MONOMER
   KEGG R04325

55. 5-Phospho-D-ribosylamine:glycine ligase (ADP-forming) (MNXR4421_i), EC 6.3.4.13
   H(+) + N(1)-(5-phospho-D-ribosyl)glycinamide(1-) + ADP + phosphate <=> glycine + ATP + 5-phosphonato-D-ribosylaminium(1-)  (intracellular)
   Genes: Mext_3871 or MetaCyc_GI32_3924_MONOMER
   KEGG R04144

56. 5'-Inosinate phosphoribohydrolase (MNXR56494_i), EC 3.2.2.12
   hypoxanthine + D-ribose 5-phosphate <=> IMP(2-) + H2O  (intracellular)
   Genes: Mext_2861
   KEGG R01128

57. XMP:pyrophosphate phosphoribosyltransferase (MNXR56050_i), EC 2.4.2.22, 2.4.2.8
   9H-xanthine + 5-phosphoribosyl diphosphate <=> diphosphate(3-) + 5'-xanthylate(2-)  (intracellular)
   Genes: Mext_2861
   KEGG R02142

58. GMP:diphosphate 5-phospho-alpha-D-ribosyltransferase (MNXR55611_i), EC 2.4.2.22, 2.4.2.7, 2.4.2.8
   guanine + 5-phosphoribosyl diphosphate <=> diphosphate(3-) + GMP(3-)  (intracellular)
   Genes: Mext_2861 or Mext_0600 or MetaCyc_GI32_2911_MONOMER
   KEGG R01229

59. Guanosine 5'-monophosphate phosphohydrolase (MNXR3882_i), EC 3.1.3.1, 3.1.3.2, 3.1.3.25, 3.1.3.31, 3.1.3.5, 3.1.3.6, 3.6.1.11
   guanosine + phosphate <=> GMP(3-) + H2O  (intracellular)
   Genes: Mext_4233
   KEGG R01227

60. GTP diphosphohydrolase (diphosphate-forming) (MNXR3897_i), EC 3.5.4.25, 3.6.1.19, 3.6.1.55, 3.6.1.8, 3.6.1.9
   H2O + GTP <=> H(+) + diphosphate(3-) + GMP(3-)  (intracellular)
   Genes: Mext_3913 or Mext_0402
   KEGG R00426

61. ATP:sulfate adenylyltransferase (MNXR4764_i), EC 2.7.7.4
   H(+) + ATP + sulfate <=> diphosphate(3-) + adenosine 5'-phosphosulfate  (intracellular)
   Genes: Mext_2232 or Mext_2233 or MetaCyc_GI32_2276_MONOMER or MetaCyc_GI32_2275_MONOMER
   KEGG R00529

62. ATP:adenylylsulfate 3'-phosphotransferase (MNXR513_i), EC 2.7.1.25
   H(+) + 3'-phosphoadenosine-5'-phosphosulfate + ADP <=> adenosine 5'-phosphosulfate + ATP  (intracellular)
   Genes: Mext_1527 or MetaCyc_GI32_2275_MONOMER
   KEGG R00509

63. XTP pyrophosphohydrolase (MNXR3896_i), EC 3.6.1.-, 3.6.1.19
   H(+) + diphosphate(3-) + 5'-xanthylate(2-) <=> XTP(3-) + H2O  (intracellular)
   Genes: Mext_0402
   KEGG R02720

64. ATP diphosphohydrolase (diphosphate-forming) (MNXR3901_i), EC 3.6.1.8, 6.5.1.1, 6.5.1.3
   H2O + ATP <=> H(+) + diphosphate(3-) + AMP  (intracellular)
   Genes: Mext_3913
   KEGG R00087

65. 2'-Deoxyinosine-5'-triphosphate pyrophosphohydrolase (MNXR55792_i), EC 3.6.1.-, 3.6.1.19
   dITP + H2O <=> H(+) + diphosphate(3-) + dIMP  (intracellular)
   Genes: Mext_0402
   KEGG R03531

66. GTP diphosphate-lyase (cyclizing; 3',5'-cyclic-GMP-forming) (MNXR2843_i), EC 4.6.1.1, 4.6.1.2
   diphosphate(3-) + 3',5'-cyclic GMP(1-) <=> GTP  (intracellular)
   Genes: Mext_0606 or Mext_3083 or Mext_3188 or Mext_4777 or MetaCyc_GI32_525_MONOMER or MetaCyc_GI32_617_MONOMER or MetaCyc_GI32_3134_MONOMER or MetaCyc_GI32_3240_MONOMER or MetaCyc_GI32_4841_MONOMER
   KEGG R00434

67. 1-(5'-Phosphoribosyl)-5-amino-4-imidazolecarboxamide:pyrophosphate phosphoribosyltransferase (MNXR54985_i), EC 2.4.2.7
   5-phosphoribosyl diphosphate + 5-amino-4-imidazolecarboxyamide <=> diphosphate(3-) + 5-amino-1-(5-phospho-D-ribosyl)imidazole-4-carboxamide(2-)  (intracellular)
   Genes: Mext_0600
   KEGG R04378

68. 1-(5'-Phosphoribosyl)-5-amino-4-(N-succinocarboxamide)-imidazole AMP-lyase (MNXR515_i), EC 4.3.2.2
   (2S)-2-[5-amino-1-(5-O-phosphonato-beta-D-ribosyl)imidazole-4-carboxamido]succinate <=> 5-amino-1-(5-phospho-D-ribosyl)imidazole-4-carboxamide(2-) + fumarate(2-)  (intracellular)
   Genes: Mext_0996 or MetaCyc_GI32_1013_MONOMER
   KEGG R04559

69. guanosine-3',5'-bis(diphosphate) 3'-diphosphohydrolase (MNXR55843_i), EC 3.1.7.2
   H(+) + guanosine 3',5'-bis(diphosphate) + H2O <=> diphosphate(3-) + GDP(2-)  (intracellular)
   Genes: MetaCyc_GI32_3248_MONOMER
   KEGG R00336

70. ATP:GDP phosphotransferase (MNXR55757_i), EC 2.7.4.6, 2.7.4.8
   H(+) + GTP + ADP <=> ATP + GDP(2-)  (intracellular)
   Genes: Mext_2012 or Mext_2744 or MetaCyc_GI32_2054_MONOMER
   KEGG R00330

71. GTP phosphohydrolase (MNXR55786_i), EC 3.6.1.15, 3.6.1.3, 3.6.1.5, 3.6.5.-, 3.6.5.1, 3.6.5.2, 3.6.5.3, 3.6.5.4, 3.6.5.5, 3.6.5.6, 3.6.5.n1
   H(+) + H2O + GTP <=> H(+) + GDP(2-) + phosphate  (intracellular)
   Genes: MetaCyc_GI32_1024_MONOMER
   KEGG R00335

72. Xanthosine 5'-phosphate phosphohydrolase (MNXR3872_i), EC 3.1.3.5
   H2O + 5'-xanthylate(2-) <=> xanthosine + phosphate  (intracellular)
   Genes: Mext_4233
   KEGG R02719

73. Xanthosine:orthophosphate ribosyltransferase (MNXR4528_i), EC 2.4.2.-, 2.4.2.1
   9H-xanthine + alpha-D-ribose 1-phosphate(2-) <=> xanthosine + phosphate  (intracellular)
   Genes: Mext_2966 or MetaCyc_GI32_3016_MONOMER
   KEGG R02297

74. hypoxanthine:NAD+ oxidoreductase (MNXR3054_i), EC 1.1.1.204, 1.17.1.4
   H2O + hypoxanthine + NAD(+) <=> H(+) + NADH(2-) + 9H-xanthine  (intracellular)
   Genes: Mext_0835 or Mext_0836 or Mext_0837 or Mext_3665 or Mext_3666 or Mext_3667
   KEGG R01768

75. xanthine:NAD+ oxidoreductase (MNXR5348_i), EC 1.1.1.204, 1.17.1.4
   H(+) + NADH(2-) + 7,9-dihydro-1H-purine-2,6,8(3H)-trione <=> 9H-xanthine + H2O + NAD(+)  (intracellular)
   Genes: Mext_0835 or Mext_0836 or Mext_0837 or Mext_3665 or Mext_3666 or Mext_3667
   KEGG R02103

76. Hypoxanthine:oxygen oxidoreductase (MNXR5351_i), EC 1.17.1.4, 1.17.3.2, 1.2.3.11
   H2O + hypoxanthine + dioxygen <=> 9H-xanthine + hydrogen peroxide  (intracellular)
   Genes: Mext_0835 or Mext_0836 or Mext_0837 or Mext_3665 or Mext_3666 or Mext_3667
   KEGG R01769

77. Xanthine:oxygen oxidoreductase (MNXR5352_i), EC 1.17.3.2
   hydrogen peroxide + 7,9-dihydro-1H-purine-2,6,8(3H)-trione <=> 9H-xanthine + H2O + dioxygen  (intracellular)
   Genes: Mext_0835 or Mext_0836 or Mext_0837 or Mext_3665 or Mext_3666 or Mext_3667
   KEGG R02107

78. inosine:phosphate alpha-D-ribosyltransferase (MNXR4526_i), EC 2.4.2.1, 2.4.2.15, 2.4.2.44
   hypoxanthine + alpha-D-ribose 1-phosphate(2-) <=> inosine + phosphate  (intracellular)
   Genes: Mext_2966 or MetaCyc_GI32_3016_MONOMER
   KEGG R01863

79. ATP:D-ribose-5-phosphate diphosphotransferase (MNXR55861_i), EC 2.7.6.1
   H(+) + AMP + 5-phosphoribosyl diphosphate <=> ATP + D-ribose 5-phosphate  (intracellular)
   Genes: Mext_3875 or MetaCyc_GI32_3928_MONOMER
   KEGG R01049

80. D-Ribose 1,5-phosphomutase (MNXR55844_i), EC 5.4.2.2, 5.4.2.7
   alpha-D-ribose 1-phosphate(2-) <=> D-ribose 5-phosphate  (intracellular)
   Genes: Mext_1934 or Mext_2887 or Mext_4125 or MetaCyc_GI32_1975_MONOMER
   KEGG R01057

81. AMP phosphoribohydrolase (MNXR55044_i), EC 3.2.2.4
   adenine + D-ribose 5-phosphate <=> AMP + H2O  (intracellular)
   Genes: Mext_0708 or MetaCyc_GI32_718_MONOMER
   KEGG R00182

82. 1-(5-Phosphoribosyl)-5-amino-4-carboxyimidazole:L-aspartate ligase (ADP-forming) (MNXR4425_i), EC 6.3.2.6
   H(+) + (2S)-2-[5-amino-1-(5-O-phosphonato-beta-D-ribosyl)imidazole-4-carboxamido]succinate + ADP + phosphate <=> ATP + L-aspartate(1-) + 5-amino-1-(5-phosphonato-D-ribosyl)imidazole-4-carboxylate  (intracellular)
   Genes: Mext_0587 or MetaCyc_GI32_598_MONOMER
   KEGG R04591

83. 5-carboxyamino-1-(5-phospho-D-ribosyl)imidazole carboxymutase (MNXR591_i), EC 5.4.99.18
   5-amino-1-(5-phosphonato-D-ribosyl)imidazole-4-carboxylate <=> 5-carboxylatoamino-1-(5-O-phosphonato-D-ribosyl)imidazole(3-)  (intracellular)
   Genes: Mext_1962 or MetaCyc_GI32_2004_MONOMER
   KEGG R07405

84. ATP:ADP phosphatransferase (MNXR883_i), EC 2.4.2.12, 2.7.4.6, 3.6.4.10
   ATP + ADP <=> ATP + ADP  (intracellular)
   Genes: Mext_2012 or Mext_2744
   KEGG R00124

85. ATP:AMP phosphotransferase (MNXR479_i), EC 2.7.4.3
   AMP + ATP <=> 2 ADP  (intracellular)
   Genes: Mext_2180 or MetaCyc_GI32_2222_MONOMER
   KEGG R00127

86. ATP:IDP phosphotransferase (MNXR55766_i), EC 2.7.4.6
   H(+) + ATP + IDP <=> ITP(3-) + ADP  (intracellular)
   Genes: Mext_2012
   KEGG R00722

87. 5-hydroxyisourate amidohydrolase (MNXR8375_i), EC 3.5.2.17
   H(+) + 5-hydroxy-2-oxo-4-ureido-2,5-dihydro-1H-imidazole-5-carboxylate <=> 5-hydroxyisouric acid + H2O  (intracellular)
   Genes: Mext_1745 or MetaCyc_GI32_1785_MONOMER
   KEGG R06601

88. guanosine 3'-diphosphate 5'-triphosphate 5'-phosphohydrolase (MNXR55609_i), EC 3.6.1.11, 3.6.1.40
   2 H(+) + guanosine 3',5'-bis(diphosphate) + phosphate <=> H(+) + guanosine 3'-diphosphate 5'-triphosphate + H2O  (intracellular)
   Genes: Mext_2068 or Mext_3433
   KEGG R03409

89. ATP:GTP 3'-diphosphotransferase (MNXR55610_i), EC 2.7.6.5
   H(+) + AMP + guanosine 3'-diphosphate 5'-triphosphate <=> ATP + GTP  (intracellular)
   Genes: MetaCyc_GI32_3248_MONOMER
   KEGG R00429

90. ATP phosphohydrolase (MNXR892_i), EC 3.6.3.6
   H2O + ATP <=> H(+) + ADP + phosphate  (intracellular)
   Genes: Mext_3913 or MetaCyc_GI32_3387_MONOMER or MetaCyc_GI32_4904_MONOMER or MetaCyc_GI32_879_MONOMER or MetaCyc_GI32_1498_MONOMER or MetaCyc_GI32_1551_MONOMER or MetaCyc_GI32_4202_MONOMER
   KEGG R00086

91. ATP:dIDP phosphotransferase (MNXR55758_i), EC 2.7.4.6
   dIDP + ATP <=> dITP + ADP  (intracellular)
   Genes: Mext_2012
   KEGG R03530

92. ATP:adenosine 5'-phosphotransferase (MNXR486_i), EC 2.7.1.20, 2.7.1.74
   H(+) + AMP + ADP <=> adenosine + ATP  (intracellular)
   Genes: Mext_4233
   KEGG R00185

93. Adenosine 5'-monophosphate phosphohydrolase (MNXR3880_i), EC 3.1.3.1, 3.1.3.2, 3.1.3.31, 3.1.3.5, 3.1.3.6, 3.6.1.11, 3.6.1.5, 3.6.1.9
   adenosine + phosphate <=> AMP + H2O  (intracellular)
   Genes: Mext_4233
   KEGG R00183

94. Adenosine:phosphate alpha-D-ribosyltransferase (MNXR4522_i), EC 2.4.2.1, 2.4.2.28
   adenosine + phosphate <=> adenine + alpha-D-ribose 1-phosphate(2-)  (intracellular)
   Genes: Mext_2966 or MetaCyc_GI32_3016_MONOMER
   KEGG R01561

95. Adenosine ribohydrolase (MNXR56080_i), EC 3.2.2.1, 3.2.2.7, 3.2.2.8
   H2O + adenosine <=> adenine + beta-D-ribose  (intracellular)
   Genes: Mext_2966
   KEGG R01245

96. guanosine:phosphate alpha-D-ribosyltransferase (MNXR4524_i), EC 2.4.2.1, 2.4.2.15
   guanine + alpha-D-ribose 1-phosphate(2-) <=> guanosine + phosphate  (intracellular)
   Genes: Mext_2966
   KEGG R02147